Alanine, aspartate and glutamate metabolism in an organism or community that the file does not name
Subsystem of MEint885 (joshamilton/Hamilton_acI_2017), a genome-scale metabolic model of an organism or community that the file does not name. It holds 9 reactions and 12 genes.
The model file names no subsystems; reactions are grouped by the subsystem or pathway that their identifiers have in BiGG, VMH, KEGG or MetaCyc, so a group may be only a fragment of its pathway.

1. L-Glutamate:ammonia ligase (ADP-forming) (rxn00187_c), EC 6.3.1.2
   L-Glutamate -> L-Glutamine  (cytosol)
   Genes: MEint885_CDS_868

2. L-Aspartic acid:oxygen oxidoreductase (deaminating) (rxn00262_c), EC 1.4.3.16, 1.4.3.2
   L-Aspartate -> Oxaloacetate  (cytosol)
   Genes: MEint885_CDS_1413

3. L-Aspartate:2-oxoglutarate aminotransferase (rxn00260_c), EC 2.6.1.1
   L-Aspartate <-> Oxaloacetate  (cytosol)
   Genes: MEint885_CDS_1492 or MEint885_CDS_1328

4. L-Citrulline:L-aspartate ligase (AMP-forming) (rxn01434_c), EC 6.3.4.5
   L-Aspartate + Citrulline <-> L-Argininosuccinate  (cytosol)
   Genes: MEint885_CDS_1322 or MEint885_CDS_1498

5. N-(L-Argininosuccinate) arginie-lyase (rxn00802_c), EC 4.3.2.1
   L-Argininosuccinate <-> L-Arginine + Fumarate  (cytosol)
   Genes: MEint885_CDS_1483

6. L-Glutamate:NADP+ oxidoreductase (deaminating) (rxn00184_c), EC 1.4.1.3, 1.4.1.4
   L-Glutamate <-> 2-Oxoglutarate  (cytosol)
   Genes: MEint885_CDS_966 or MEint885_CDS_1280

7. L-Glutamate:NAD+ oxidoreductase (deaminating) (rxn00182_c), EC 1.4.1.2, 1.4.1.3, 1.4.1.4
   L-Glutamate <-> 2-Oxoglutarate  (cytosol)
   Genes: MEint885_CDS_966 or MEint885_CDS_1280

8. L-Alanine:NAD+ oxidoreductase (deaminating) (rxn00278_c), EC 1.4.1.1
   L-Alanine <-> Pyruvate  (cytosol)
   Genes: MEint885_CDS_885

9. 4-Aminobutanoate:2-oxoglutarate aminotransferase (rxn01204_c), EC 2.6.1.19
   GABA <-> 4-Oxobutanoate  (cytosol)
   Genes: MEint885_CDS_1601 or MEint885_CDS_1590

Genes: MEint885_CDS_1483, MEint885_CDS_868, MEint885_CDS_1413, MEint885_CDS_1492, MEint885_CDS_1328, MEint885_CDS_1322, MEint885_CDS_1498, MEint885_CDS_966, MEint885_CDS_1280, MEint885_CDS_885, MEint885_CDS_1601, MEint885_CDS_1590